SRR9274705.asm1 (Gibbons-Lab/2021_microbiome_course_data): Carbohydrate Metabolism
Organism: an organism or community that the file does not name
9 reactions and 5 genes.
The model file names no subsystems; reactions are grouped by the subsystem or pathway that their identifiers have in BiGG, VMH, KEGG or MetaCyc, so a group may be only a fragment of its pathway.

1. Acetate CoA ligase AMP-forming
   Acetate + ATP -> Acetyl adenylate + Diphosphate  (cytosol)
   Genes: k141_153_28

2. Acetyl adenylate CoA ligase AMP-forming
   Acetyl adenylate + Coenzyme A <-> Acetyl-CoA + AMP  (cytosol)
   Genes: k141_153_28

3. Alpha-D-Glucose 1-epimerase
   D-Glucose <-> Beta-D-Glucose  (cytosol)

4. ATP D-glucose 6-phosphotransferase
   ATP + Beta-D-Glucose -> ADP + Beta D glucose 6 phosphate + H+  (cytosol)
   Genes: k141_153_52

5. Gluconokinase
   ATP + D-Gluconate -> 6-Phospho-D-gluconate + ADP + H+  (cytosol)

6. Aldose 1-epimerase, EC 5.1.3.3
   Alpha D-glucose <-> D-Glucose  (cytosol)
   Genes: k141_44_12

7. Hexokinase (D-glucose:ATP)
   ATP + D-Glucose -> ADP + D-Glucose 6-phosphate + H+  (cytosol)
   Genes: k141_153_52

8. Myo-inositol 3-phosphatase
   H2O + 1D-myo-Inositol 3-phosphate -> Myo-Inositol + Phosphate  (cytosol)
   Genes: k141_121_3

9. Ribokinase reversible
   ATP + D-Ribose -> ADP + Alpha-D-Ribose 5-phosphate + H+  (cytosol)
   Genes: k141_34_76

Genes: k141_153_28, k141_153_52, k141_44_12, k141_121_3, k141_34_76